KBase model GCF_000270245.1: Ubiquinone and other terpenoid-quinone biosynthesis
Organism: Microlunatus phosphovorus NM-1
16 reactions and 19 genes.
The model file names no subsystems; reactions are grouped by the subsystem or pathway that their identifiers have in BiGG, VMH, KEGG or MetaCyc, so a group may be only a fragment of its pathway.

1. L-Tyrosine:2-oxoglutarate aminotransferase, EC 2.6.1.1, 2.6.1.5, 2.6.1.57
   2-Oxoglutarate + L-Tyrosine <=> L-Glutamate + p-hydroxyphenylpyruvate  (cytosol)
   Genes: (MLP_RS04635 and MLP_RS06735 and MLP_RS04750 and MLP_RS18480 and MLP_RS03020 and MLP_RS07555 and MLP_RS19610 and MLP_RS12270) or (MLP_RS23255 and MLP_RS13815)

2. 4-Hydroxyphenylpyruvate:oxygen oxidoreductase (hydroxylating,decarboxylating), EC 1.13.11.27
   O2 + p-hydroxyphenylpyruvate <=> CO2 + Homogentisate  (cytosol)
   Genes: MLP_RS18875 and MLP_RS11420

3. Chorismate hydroxymutase, EC 5.4.4.2, 5.4.99.6
   Chorismate <=> Isochorismate  (cytosol)
   Genes: (MLP_RS03860 and MLP_RS13295) or MLP_RS03860

4. 2-succinyl-5-enolpyruvyl-6-hydroxy-3-cyclohexene-1-carboxylate synthase, EC 2.2.1.9
   2-Oxoglutarate + H+ + Isochorismate => CO2 + 2-Succinyl-5-enolpyruvyl-6-hydroxy-3-cyclohexene-1-carboxylate  (cytosol)
   Genes: MLP_RS03750

5. 2-succinyl-6-hydroxy-2,4-cyclohexadiene-1-carboxylate synthase, EC 4.2.99.20
   2-Succinyl-5-enolpyruvyl-6-hydroxy-3-cyclohexene-1-carboxylate => Pyruvate + SHCHC  (cytosol)

6. (1R,6R)-6-hydroxy-2-succinylcyclohexa-2,4-diene-1-carboxylate hydrolyase (2-succinylbenzoate-forming), EC 4.2.1.113
   SHCHC => H2O + Succinylbenzoate  (cytosol)
   Genes: MLP_RS03745 and MLP_RS11065

7. O-Succinylbenzoate:CoA ligase (AMP-forming), EC 6.2.1.26
   ATP + CoA + Succinylbenzoate => PPi + AMP + H+ + Succinylbenzoyl-CoA  (cytosol)
   Genes: MLP_RS03740

8. O-Succinylbenzoyl-CoA 1,4-dihydroxy-2-naphthoate-lyase, EC 4.1.3.36
   Succinylbenzoyl-CoA => CoA + 1-4-Dihydroxy-2-naphthoate  (cytosol)
   Genes: MLP_RS24475

9. 4-(2-carboxyphenyl)-4-oxobutanoyl-CoA dehydratase (cyclizing), EC 4.1.3.36
   H+ + Succinylbenzoyl-CoA => H2O + 1,4-Dihydroxy-2-naphthoyl-CoA  (cytosol)
   Genes: MLP_RS24475

10. chorismate pyruvate-lyase (4-hydroxybenzoate-forming), EC 4.1.3.40
   Chorismate => Pyruvate + 4-Hydroxybenzoate  (cytosol)

11. all-trans-octaprenyl-diphosphate:4-hydroxybenzoate 3-octaprenyltransferase, EC 2.5.1.-, 2.5.1.39
   4-Hydroxybenzoate + Farnesylfarnesylgeraniol => PPi + H+ + 3-Octaprenyl-4-hydroxybenzoate  (cytosol)

12. 3-octaprenyl-4-hydroxybenzoate carboxy-lyase, EC 4.1.1.-
   H+ + 3-Octaprenyl-4-hydroxybenzoate => CO2 + 2-Octaprenylphenol  (cytosol)

13. S-adenosyl-L-methionine:3-(all-trans-octaprenyl)benzene-1,2-diol 2-O-methyltransferase, EC 2.1.1.222
   S-Adenosyl-L-methionine + 2-Octaprenyl-6-hydroxyphenol => S-Adenosyl-homocysteine + H+ + 2-Octaprenyl-6-methoxyphenol  (cytosol)

14. rxn03397_c0, EC 2.1.1.201
   S-Adenosyl-L-methionine + 2-Octaprenyl-6-methoxy-1,4-benzoquinone => S-Adenosyl-homocysteine + H+ + 2-Octaprenyl-3-methyl-6-methoxy-1,4-benzoquinone  (cytosol)

15. 2-Octaprenyl-3-methyl-6-methoxy-1,4-benzoquinone ,NADPH2:oxygen oxidoreductase, EC 1.14.13.-
   NADPH + O2 + H+ + 2-Octaprenyl-3-methyl-6-methoxy-1,4-benzoquinone => H2O + NADP + 2-Octaprenyl-3-methyl-5-hydroxy-6-methoxy-1,4-benzoquinone  (cytosol)

16. 3-demethylubiquinone-9 3-o-methyltransferase, EC 2.1.1.64
   S-Adenosyl-L-methionine + 2-Octaprenyl-3-methyl-5-hydroxy-6-methoxy-1,4-benzoquinone => S-Adenosyl-homocysteine + H+ + Ubiquinone-8  (cytosol)

Genes: MLP_RS24475, MLP_RS04635, MLP_RS06735, MLP_RS04750, MLP_RS18480, MLP_RS03020, MLP_RS07555, MLP_RS19610, MLP_RS12270, MLP_RS23255, MLP_RS13815, MLP_RS18875, MLP_RS11420, MLP_RS03750, MLP_RS03740, MLP_RS03860, MLP_RS13295, MLP_RS03745, MLP_RS11065